One subsystem of AGORA2 Lachnobacterium bovis C6A12, a genome-scale metabolic model of Lachnobacterium bovis C6A12, version 2.01: 12 reactions and 13 genes.
Reactions are grouped by the subsystem they have in other AGORA2 strains.

1. alcohol dehydrogenase (glycerol), EC 1.1.1.1
   D-Glyceraldehyde + proton + Nicotinamide adenine dinucleotide - reduced <=> Glycerol + Nicotinamide adenine dinucleotide  (cytoplasm)
   Genes: T535_RS0105600

2. Hydroxyacylglutathione Hydrolase, EC 3.1.2.6
   Water + (R)-S-lactoylglutathionate(1-) => Reduced glutathione + proton + D-lactate  (cytoplasm)
   Genes: T535_RS0110675

3. D-Lactate dehydrogenase irreversible, EC 1.1.2.4, 1.1.2.5
   2 Ferricytochrome c + D-lactate => 2 Ferrocytochrome C + 2 proton + Pyruvate  (cytoplasm)
   Genes: T535_RS0104340

4. D-Lactate Dehydrogenase, EC 1.1.1.28
   D-lactate + Nicotinamide adenine dinucleotide <=> proton + Nicotinamide adenine dinucleotide - reduced + Pyruvate  (cytoplasm)
   Genes: T535_RS0104340

5. pyruvate formate lyase, EC 2.3.1.54
   Coenzyme A + Pyruvate => Acetyl-CoA + Formate  (cytoplasm)
   Genes: T535_RS0105920 or T535_RS0105925

6. Acetyl-CoA:carbon-dioxide ligase (ADP-forming), EC 6.4.1.2
   Acetyl-CoA + Carboxybiotin-carboxyl-carrier protein => Holocarboxylase (biotin covalent bound to Lys residue of apoC) + Malonyl-CoA  (cytoplasm)
   Genes: (T535_RS0105545 or T535_RS0104720) and (T535_RS0104720 or T535_RS13190)

7. Pyruvate-flavodoxin oxidoreductase (EC 1.2.7.-), EC 1.2.7.1
   Acetyl-CoA + Carbon dioxide + Reduced ferredoxin <=> Coenzyme A + Oxidized ferredoxin + proton + Pyruvate  (cytoplasm)
   Genes: T535_RS0106415

8. phosphotransacetylase, EC 2.3.1.8
   Acetyl-CoA + hydrogenphosphate <=> Acetyl phosphate + Coenzyme A  (cytoplasm)
   Genes: T535_RS0105800

9. acetate kinase, EC 2.7.2.1
   Acetate + ATP <=> Acetyl phosphate + ADP  (cytoplasm)
   Genes: T535_RS0108995

10. acylphosphatase (2), EC 3.6.1.7
   Acetyl phosphate + Water => Acetate + proton + hydrogenphosphate  (cytoplasm)
   Genes: T535_RS0104275

11. D-lactate dehydrogenase, EC 1.1.2.4
   D-lactate + Ubiquinone-8 => Pyruvate + Ubiquinol-8  (cytoplasm)
   Genes: T535_RS0104340

12. Methylglyoxal Synthase, EC 4.2.3.3
   Dihydroxyacetone phosphate => methylglyoxal + hydrogenphosphate  (cytoplasm)
   Genes: T535_RS0102515

Genes: T535_RS0105545, T535_RS0104720, T535_RS13190, T535_RS0108995, T535_RS0104275, T535_RS0105600, T535_RS0104340, T535_RS0110675, T535_RS0102515, T535_RS0105920, T535_RS0105925, T535_RS0106415, T535_RS0105800

Subsystem: Pyruvate metabolism